Folate biosynthesis in Streptococcus infantis
Subsystem of 68892.124 (emmamglass/ProbioticsAndWomensHealth), a genome-scale metabolic model of Streptococcus infantis. It holds 15 reactions and 10 genes.
The model file names no subsystems; reactions are grouped by the subsystem or pathway that their identifiers have in BiGG, VMH, KEGG or MetaCyc, so a group may be only a fragment of its pathway.
Gene identifiers with a prefix, such as stv:V470_01040, appear to be sequence matches in KEGG and can belong to other species.

- H2O + GTP => Formamidopyrimidine nucleoside triphosphate + H+ in the cytosol. Gtp 8,9-Hydrolase (EC 3.5.4.16), encoded by stv:V470_01040 or sns:VC03_04885.
- H2O + Formamidopyrimidine nucleoside triphosphate <=> 2,5-Diaminopyrimidine nucleoside triphosphate + Formate + H+ in the cytosol. Formamidopyrimidine Nucleoside Triphosphate Amidohydrolase (EC 3.5.4.16), encoded by stv:V470_01040 or sns:VC03_04885.
- 2,5-Diaminopyrimidine nucleoside triphosphate <=> 2,5-Diamino-6-(5'-triphosphoryl-3',4'-trihydroxy-2'-oxopentyl)- amino-4-oxopyrimidine in the cytosol. 2,5-Diaminopyrimidine Nucleoside Triphosphate Mutase (EC 3.5.4.16), encoded by stv:V470_01040 or sns:VC03_04885.
- 2,5-Diamino-6-(5'-triphosphoryl-3',4'-trihydroxy-2'-oxopentyl)- amino-4-oxopyrimidine => 7,8-Dihydroneopterin 3'-triphosphate + H2O in the cytosol. 2-Amino-4-Hydroxy-6-(Erythro-1,2,3-Trihydroxypropyl) Dihydropteridine Triphosphate Hydrolase (EC 3.5.4.16), encoded by stv:V470_01040 or sns:VC03_04885.
- H2O + 7,8-Dihydroneopterin 3'-triphosphate => Dihydroneopterin phosphate + PPi + H+ in the cytosol. Dihydroneopterin triphosphate pyrophosphatase (EC 3.6.1.-, 3.6.1.67), encoded by soi:I872_01805.
- 7,8-Dihydroneopterin 3'-triphosphate <=> 6-Pyruvoyltetrahydropterin + Triphosphate in the cytosol. 2-Amino-4-Hydroxy-6-(Erythro-1,2,3-Trihydroxypropyl) Dihydropteridine Triphosphate Lyase (EC 4.2.3.12), encoded by stv:V470_02305.
- H2O + 7,8-Dihydroneopterin 3'-triphosphate <=> 2-amino-4-oxo-3,4,5,6,7,8-hexahydropteridine-6-carboxylate + H+ + Acetaldehyde + Triphosphate in the cytosol. 7,8-Dihydroneopterin 3'-Triphosphate Acetaldehyde-Lyase (6-Carboxy-5,6,7,8-Tetrahydropterin And Triphosphate-Forming) (EC 4.1.2.50), encoded by stv:V470_02305.
- Dihydroneopterin <=> Glycolaldehyde + 6-hydroxymethyl dihydropterin in the cytosol. Dihydroneopterin Aldolase (EC 4.1.2.25), encoded by sgw:D7D53_07795.
- 6-hydroxymethyl dihydropterin + ATP <=> 2-Amino-4-hydroxy-6-hydroxymethyl-7-8-dihydropteridinediphosphate + AMP + 2 H+ in the cytosol. 2-amino-4-hydroxy-6-hydroxymethyldihydropteridine diphosphokinase (EC 2.7.6.3), encoded by sgw:D7D53_07795.
- ABEE + 2-Amino-4-hydroxy-6-hydroxymethyl-7-8-dihydropteridinediphosphate => Dihydropteroate + PPi in the cytosol. (2-amino-4-hydroxy-7,8-dihydropteridin-6-yl)methyl-diphosphate:4-aminobenzoate 2-amino-4-hydroxydihydropteridine-6-methenyltransferase (EC 2.5.1.15), encoded by strn:SNAG_0293.
- ABEE + 6-hydroxymethyl dihydropterin <=> H2O + Dihydropteroate in the cytosol. 2-Amino-4-hydroxy-6-hydroxymethyl-7,8-dihydropteridine:4- (EC 2.5.1.15), encoded by strn:SNAG_0293.
- ATP + L-Glutamate + Dihydropteroate => Dihydrofolate + ADP + Phosphate + H+ in the cytosol. 7,8-dihydrofolate synthetase (EC 6.3.2.12, 6.3.2.17), encoded by sor:SOR_0227 or sor:SOR_1796.
- 2-amino-4-oxo-4,7-dihydro-3H-pyrrolo[2,3-d]pyrimidine-5-carboxylate + ATP + NH3 => 7-Cyano-7-deazaguanine + H2O + ADP + Phosphate + H+ in the cytosol. 7-carboxy-7-carbaguanine:ammonia ligase (ADP-forming) (EC 6.3.4.20), encoded by std:SPPN_09460.
- L-Glutamine + Chorismate <=> ADC + L-Glutamate in the cytosol. Aminodeoxychorismate Synthase (EC 2.6.1.85), encoded by smb:smi_1481.
- ADC => Pyruvate + H+ + ABEE in the cytosol. Aminodeoxychorismate Lyase (EC 4.1.3.38), encoded by smb:smi_1481.

Genes: stv:V470_01040, sns:VC03_04885, sgw:D7D53_07795, std:SPPN_09460, strn:SNAG_0293, smb:smi_1481, soi:I872_01805, sor:SOR_0227, sor:SOR_1796, stv:V470_02305